Inositol phosphate metabolism - Vibrio parahaemolyticus BB22OP
KEGG pathway vpb00562
Organism: Vibrio parahaemolyticus BB22OP (Prokaryotes > Bacteria > other Gammaproteobacteria > Vibrio)
Derived from the reference map by orthology, which does not show that the pathway is active here.
Class: Metabolism > Carbohydrate metabolism

Reactions:
  1D-myo-Inositol 3-phosphate => myo-Inositol. 1D-myo-Inositol 3-phosphate + H2O <=> myo-Inositol + Orthophosphate (R01187, EC 3.1.3.25). Catalysed by myo-inositol-1(or 4)-monophosphatase: VPBB_0565.
  Inositol 1-phosphate => myo-Inositol. Inositol 1-phosphate + H2O <=> myo-Inositol + Orthophosphate (R01185, EC 3.1.3.25). Catalysed by myo-inositol-1(or 4)-monophosphatase: VPBB_0565.
  3-Oxopropanoate => Acetyl-CoA. 3-Oxopropanoate + CoA + NAD+ <=> Acetyl-CoA + CO2 + NADH + H+ (R00705, EC 1.2.1.18, 1.2.1.27). Catalysed by malonate-semialdehyde dehydrogenase (acetylating) / methylmalonate-semialdehyde dehydrogenase: VPBB_A1025, VPBB_A0567.
  3-Oxopropanoate => Acetyl-CoA. 3-Oxopropanoate + CoA + NADP+ <=> Acetyl-CoA + CO2 + NADPH + H+ (R00706, EC 1.2.1.18). Catalysed by malonate-semialdehyde dehydrogenase (acetylating) / methylmalonate-semialdehyde dehydrogenase: VPBB_A1025, VPBB_A0567.
  Glycerone phosphate => D-Glyceraldehyde 3-phosphate. D-Glyceraldehyde 3-phosphate <=> Glycerone phosphate (R01015, EC 5.3.1.1). Catalysed by triosephosphate isomerase (TIM): VPBB_0251.
  myo-Inositol 4-phosphate => myo-Inositol. myo-Inositol 4-phosphate + H2O <=> myo-Inositol + Orthophosphate (R01186, EC 3.1.3.25). Catalysed by myo-inositol-1(or 4)-monophosphatase: VPBB_0565.
